One subsystem of 29385.324 (emmamglass/PATHGENN), a genome-scale metabolic model of Staphylococcus saprophyticus: 3 reactions and 2 genes.
The model file names no subsystems; reactions are grouped by the subsystem or pathway that their identifiers have in BiGG, VMH, KEGG or MetaCyc, so a group may be only a fragment of its pathway.
The model names genes by KEGG entries, such as ssp:SSP1013. These are probably homologs, not this organism's own genes.

reaction | equation | compartment | EC | gene rule | PMID
D-Arginine:2-oxoglutarate aminotransferase | D-Arginine + 2-Oxo acid ⇌ 2-Oxo-5-guanidinopentanoate + D-Amino acid | cytosol | 2.6.1.21 | ssp:SSP1013 | -
D-Ornithine:2-oxoglutarate aminotransferase | D-Ornithine + 2-Oxo acid ⇌ 2-Oxo-5-aminovalerate + D-Amino acid | cytosol | 2.6.1.21 | ssp:SSP1013 | -
Ornithine Racemase | Ornithine ⇌ D-Ornithine | cytosol | 5.1.1.10, 5.1.1.12, 5.1.1.9 | ssp:SSP0708 | -

Genes: ssp:SSP1013, ssp:SSP0708

Subsystem: D-Arginine and D-ornithine metabolism